C_symbiosum (DriesClose/Validation-PaRMMoSaHN): pyridine nucleotide cycling (plants)
Organism: an organism or community that the file does not name
26 reactions and 10 genes.

- H2O + NAD => 2 H+ + AMP + Nicotinamide ribonucleotide in the cytosol. NAD+ phosphohydrolase (EC 3.6.1.23, 3.6.1.9, 3.6.1.19), encoded by NOEMGP_05320 or NOEMGP_09805.
- ATP + Nicotinamide ribonucleotide <=> PPi + NAD in the cytosol. ATP:nicotinamide-nucleotide adenylyltransferase (EC 2.7.7.18), encoded by NOEMGP_02545.
- H2O + Nicotinamide ribonucleotide => Phosphate + N-Ribosylnicotinamide in the cytosol. Nicotinamide ribonucleotide phosphohydrolase (EC 3.1.3.5), encoded by NOEMGP_10495 or NOEMGP_15690.
- H2O + AMP => Phosphate + Adenosine in the cytosol. Adenosine 5'-monophosphate phosphohydrolase (EC 3.1.3.5), encoded by NOEMGP_10495 or NOEMGP_15690.
- H2O + CMP => Phosphate + Cytidine in the cytosol. Cytidine-5'-monophosphate phosphohydrolase (EC 3.1.3.5), encoded by NOEMGP_10495 or NOEMGP_15690.
- H2O + UMP => Phosphate + Uridine in the cytosol. Uridine 5'-monophosphate phosphohydrolase (EC 3.1.3.5), encoded by NOEMGP_10495 or NOEMGP_15690.
- H2O + Uridine <=> Uracil + D-Ribose in the cytosol. Uridine ribohydrolase (EC 3.2.2.3), encoded by NOEMGP_18195 or NOEMGP_19175.
- H2O + Uridine <=> Uracil + beta-D-Ribofuranose in the cytosol. Uridine ribohydrolase (EC 3.2.2.3), encoded by NOEMGP_18195 or NOEMGP_19175.
- H2O + IMP => Phosphate + Inosine in the cytosol. Inosine 5'-monophosphate phosphohydrolase (EC 3.1.3.5), encoded by NOEMGP_10495 or NOEMGP_15690.
- H2O + GMP => Phosphate + Guanosine in the cytosol. Guanosine 5'-monophosphate phosphohydrolase (EC 3.1.3.5), encoded by NOEMGP_10495 or NOEMGP_15690.
- H2O + Nicotinamide => NH3 + Niacin in the cytosol. Nicotinamide amidohydrolase (EC 3.5.1.19), encoded by NOEMGP_02930.
- PRPP + Niacin => PPi + Nicotinate ribonucleotide in the cytosol. Nicotinate D-ribonucleotide:diphosphate phosphoribosyltransferase (EC 6.3.4.21, 2.4.2.11), encoded by NOEMGP_04425.
- ATP + Nicotinate ribonucleotide <=> PPi + Deamido-NAD in the cytosol. ATP:nicotinamide-nucleotide adenylyltransferase (EC 2.7.7.18), encoded by NOEMGP_02545.
- NH3 + ATP + Deamido-NAD => PPi + 2 H+ + NAD + AMP in the cytosol. deamido-NAD+:ammonia ligase (AMP-forming) (EC 6.3.5.1), encoded by NOEMGP_07355.
- H2O + ATP + L-Glutamine + Deamido-NAD => PPi + 2 H+ + NAD + L-Glutamate + AMP in the cytosol. Deamido-NAD+:L-glutamine amido-ligase (AMP-forming) (EC 6.3.5.1), encoded by NOEMGP_07355.
- H2O + Deamido-NAD => 2 H+ + AMP + Nicotinate ribonucleotide in the cytosol. Deamino-NAD+ nucleotidohydrolase (EC 3.6.1.23, 3.6.1.9, 3.6.1.19), encoded by NOEMGP_05320 or NOEMGP_09805.
- H2O + Nicotinate ribonucleotide => Phosphate + Nicotinate D-ribonucleoside in the cytosol. Nicotinate D-ribonucleotide phosphohydrolase (EC 3.1.3.5), encoded by NOEMGP_10495 or NOEMGP_15690.
- H2O + ATP + PRPP + Niacin => PPi + Phosphate + H+ + ADP + Nicotinate ribonucleotide in the cytosol. nicotinic acid mononucleotide pyrophosphorylase (EC 6.3.4.21, 2.4.2.11), encoded by NOEMGP_04425.
- H2O + dTMP => Phosphate + Thymidine in the cytosol. Thymidylate 5'-phosphohydrolase (EC 3.1.3.5), encoded by NOEMGP_10495 or NOEMGP_15690.
- H2O + dCMP => Phosphate + Deoxycytidine in the cytosol. 2'-Deoxycytidine 5'-monophosphate phosphohydrolase (EC 3.1.3.5), encoded by NOEMGP_10495 or NOEMGP_15690.
- H2O + dGMP => Phosphate + Deoxyguanosine in the cytosol. 2'-Deoxyguanosine 5'-monophosphate phosphohydrolase (EC 3.1.3.5), encoded by NOEMGP_10495 or NOEMGP_15690.
- H2O + dAMP => Phosphate + Deoxyadenosine in the cytosol. 2'-Deoxyadenosine 5'-monophosphate phosphohydrolase (EC 3.1.3.5), encoded by NOEMGP_10495 or NOEMGP_15690.
- H2O + dUMP => Phosphate + Deoxyuridine in the cytosol. 2'-Deoxyuridine 5'-monophosphate phosphohydrolase (EC 3.1.3.5), encoded by NOEMGP_10495 or NOEMGP_15690.
- H2O + XMP => Phosphate + Xanthosine in the cytosol. Xanthosine 5'-phosphate phosphohydrolase (EC 3.1.3.5), encoded by NOEMGP_10495 or NOEMGP_15690.
- H2O + 5'-Ribonucleotide => Phosphate + H+ + Ribonucleoside in the cytosol. 5'-ribonucleotide phosphohydrolase (EC 3.1.3.5), encoded by NOEMGP_10495 or NOEMGP_15690.
- H2O + dIMP => Phosphate + Deoxyinosine in the cytosol. 5'-nucleotidase (dIMP) (EC 3.1.3.5), encoded by NOEMGP_10495 or NOEMGP_15690.